A KEGG organism pathway
Organism: Tenacibaculum tangerinum (Prokaryotes > Bacteria > Bacteroidota > Tenacibaculum)
Genes are placed on KEGG's reference pathway by orthology. The organism may not use every step.
Only part of this genome's gene assignments is listed here.

Reaction sequence 1:
Step 1: Acetyl-CoA + Oxaloacetate <=> Citrate. Citrate + CoA <=> Acetyl-CoA + H2O + Oxaloacetate (R00351, EC 2.3.3.1). Catalysed by citrate synthase: P8625_15520.
Step 2: Citrate => Isocitrate. Citrate <=> cis-Aconitate + H2O (R01325, EC 4.2.1.3). Catalysed by aconitate hydratase A / 2-methylisocitrate dehydratase: P8625_02130. Then: Isocitrate <=> cis-Aconitate + H2O (R01900, EC 4.2.1.3). Catalysed by aconitate hydratase A / 2-methylisocitrate dehydratase: P8625_02130. Alternatively: Citrate <=> Isocitrate (R01324, EC 4.2.1.3). Catalysed by aconitate hydratase A / 2-methylisocitrate dehydratase: P8625_02130.
Step 3: Isocitrate => 2-Oxoglutarate. Isocitrate + NADP+ <=> Oxalosuccinate + NADPH + H+ (R01899, EC 1.1.1.42). Catalysed by isocitrate dehydrogenase: P8625_01430, P8625_02985. Then: Oxalosuccinate <=> 2-Oxoglutarate + CO2 (R00268, EC 1.1.1.42). Catalysed by isocitrate dehydrogenase: P8625_01430, P8625_02985. Alternatively: Isocitrate + NADP+ <=> 2-Oxoglutarate + CO2 + NADPH + H+ (R00267, EC 1.1.1.42). Catalysed by isocitrate dehydrogenase: P8625_01430, P8625_02985.
Step 4: 2-Oxoglutarate + Enzyme N6-(lipoyl)lysine => [Dihydrolipoyllysine-residue succinyltransferase] S-succinyldihydrolipoyllysine. 2-Oxoglutarate + Thiamin diphosphate <=> 3-Carboxy-1-hydroxypropyl-ThPP + CO2 (R00621, EC 1.2.4.2). Catalysed by 2-oxoglutarate dehydrogenase E1 component: P8625_09900. Then: 3-Carboxy-1-hydroxypropyl-ThPP + Enzyme N6-(lipoyl)lysine <=> [Dihydrolipoyllysine-residue succinyltransferase] S-succinyldihydrolipoyllysine + Thiamin diphosphate (R03316, EC 1.2.4.2). Catalysed by 2-oxoglutarate dehydrogenase E1 component: P8625_09900. Alternatively: 2-Oxoglutarate + Enzyme N6-(lipoyl)lysine <=> [Dihydrolipoyllysine-residue succinyltransferase] S-succinyldihydrolipoyllysine + CO2 (R01700, EC 1.2.4.2). Catalysed by 2-oxoglutarate dehydrogenase E1 component: P8625_09900.
Step 5: [Dihydrolipoyllysine-residue succinyltransferase] S-succinyldihydrolipoyllysine => Succinyl-CoA + Enzyme N6-(dihydrolipoyl)lysine. Succinyl-CoA + Enzyme N6-(dihydrolipoyl)lysine <=> CoA + [Dihydrolipoyllysine-residue succinyltransferase] S-succinyldihydrolipoyllysine (R02570, EC 2.3.1.61). Catalysed by 2-oxoglutarate dehydrogenase E2 component (dihydrolipoamide succinyltransferase): P8625_04435, odhB (P8625_09905).
Step 6: Enzyme N6-(dihydrolipoyl)lysine => Enzyme N6-(lipoyl)lysine. Enzyme N6-(dihydrolipoyl)lysine + NAD+ <=> Enzyme N6-(lipoyl)lysine + NADH + H+ (R07618, EC 1.8.1.4). Catalysed by dihydrolipoyl dehydrogenase: lpdA (P8625_04130), lpdA (P8625_14380).
Step 7: Succinyl-CoA <=> Succinate. ATP + Succinate + CoA <=> ADP + Orthophosphate + Succinyl-CoA (R00405, EC 6.2.1.5). Catalysed by succinyl-CoA synthetase alpha subunit: sucD (P8625_02640); succinyl-CoA synthetase beta subunit: sucC (P8625_00105).
Step 8: Succinate <=> Fumarate. Quinone + Succinate <=> Hydroquinone + Fumarate (R02164, EC 1.3.5.1). Catalysed by succinate dehydrogenase flavoprotein subunit: P8625_11270; succinate dehydrogenase iron-sulfur subunit: P8625_11275; succinate dehydrogenase cytochrome b subunit: P8625_11265.
Step 9: Fumarate <=> (S)-Malate. (S)-Malate <=> Fumarate + H2O (R01082, EC 4.2.1.2). Catalysed by fumarate hydratase, class II: fumC (P8625_03965).
Step 10: (S)-Malate => Oxaloacetate. (S)-Malate + NAD+ <=> Oxaloacetate + NADH + H+ (R00342, EC 1.1.1.37). Catalysed by malate dehydrogenase: mdh (P8625_14795). Alternatively: (S)-Malate + Quinone <=> Oxaloacetate + Hydroquinone (R00361, EC 1.1.5.4). Catalysed by malate dehydrogenase (quinone): mqo (P8625_02255).

Reaction sequence 2:
Step 1: Glycerone phosphate <=> D-Glyceraldehyde 3-phosphate. D-Glyceraldehyde 3-phosphate <=> Glycerone phosphate (R01015, EC 5.3.1.1). Catalysed by triosephosphate isomerase (TIM): tpiA (P8625_14140).
Step 2: D-Glyceraldehyde 3-phosphate <=> 3-Phospho-D-glyceroyl phosphate. D-Glyceraldehyde 3-phosphate + Orthophosphate + NAD+ <=> 3-Phospho-D-glyceroyl phosphate + NADH + H+ (R01061, EC 1.2.1.12). Catalysed by glyceraldehyde 3-phosphate dehydrogenase (phosphorylating): P8625_01105, gap (P8625_01770).
Step 3: 3-Phospho-D-glyceroyl phosphate <=> 3-Phospho-D-glycerate. ATP + 3-Phospho-D-glycerate <=> ADP + 3-Phospho-D-glyceroyl phosphate (R01512, EC 2.7.2.3). Catalysed by phosphoglycerate kinase: P8625_11935.
Step 4: 3-Phospho-D-glycerate <=> 2-Phospho-D-glycerate. 2-Phospho-D-glycerate <=> 3-Phospho-D-glycerate (R01518, EC 5.4.2.12). Catalysed by 2,3-bisphosphoglycerate-independent phosphoglycerate mutase: gpmI (P8625_09210).
Step 5: 2-Phospho-D-glycerate <=> Phosphoenolpyruvate. 2-Phospho-D-glycerate <=> Phosphoenolpyruvate + H2O (R00658, EC 4.2.1.11). Catalysed by enolase 1/2/3: eno (P8625_15510).
Step 6: Phosphoenolpyruvate => Pyruvate. ATP + Pyruvate <=> ADP + Phosphoenolpyruvate (R00200, EC 2.7.1.40). Catalysed by pyruvate kinase: pyk (P8625_10120).

Reaction sequence 3:
Step 1: D-Fructose 6-phosphate + D-Glyceraldehyde 3-phosphate <=> D-Erythrose 4-phosphate + D-Xylulose 5-phosphate (R01067, EC 2.2.1.1). Catalysed by transketolase: P8625_04755, P8625_05155.
Step 2: D-Erythrose 4-phosphate + D-Fructose 6-phosphate <=> Sedoheptulose 7-phosphate + D-Glyceraldehyde 3-phosphate. Sedoheptulose 7-phosphate + D-Glyceraldehyde 3-phosphate <=> D-Erythrose 4-phosphate + D-Fructose 6-phosphate (R08575, EC 2.2.1.2). Catalysed by transaldolase: fsa (P8625_06120).
Step 3: Sedoheptulose 7-phosphate + D-Glyceraldehyde 3-phosphate <=> D-Ribose 5-phosphate + D-Xylulose 5-phosphate (R01641, EC 2.2.1.1). Catalysed by transketolase: P8625_04755, P8625_05155.
Step 4: D-Xylulose 5-phosphate <=> D-Ribulose 5-phosphate. D-Ribulose 5-phosphate <=> D-Xylulose 5-phosphate (R01529, EC 5.1.3.1). Catalysed by ribulose-phosphate 3-epimerase: rpe (P8625_14800).
Step 5: D-Ribulose 5-phosphate <=> D-Ribose 5-phosphate. D-Ribose 5-phosphate <=> D-Ribulose 5-phosphate (R01056, EC 5.3.1.6). Catalysed by ribose 5-phosphate isomerase B: rpiB (P8625_11045).

Reaction sequence 4:
Step 1: Acetyl-CoA + Oxaloacetate <=> Citrate. Reaction R00351 (P8625_15520), as in step 1 of reaction sequence 1.
Step 2: Citrate => cis-Aconitate. Reaction R01325 (P8625_02130), as in step 2 of reaction sequence 1.
Step 3: cis-Aconitate => Isocitrate. Reaction R01900 (P8625_02130), as in step 2 of reaction sequence 1.
Step 4: Isocitrate => Glyoxylate. Isocitrate <=> Succinate + Glyoxylate (R00479, EC 4.1.3.1). Catalysed by isocitrate/methylisocitrate lyase: P8625_04515.
Step 5: Acetyl-CoA + Glyoxylate <=> (S)-Malate. (S)-Malate + CoA <=> Acetyl-CoA + H2O + Glyoxylate (R00472, EC 2.3.3.9). Catalysed by malate synthase: aceB (P8625_04520).
Step 6: (S)-Malate <=> Oxaloacetate. Reaction R00342 (mdh), as in step 10 of reaction sequence 1.

Reaction sequence 5:
Step 1: Glycine + Lipoylprotein <=> [Protein]-S8-aminomethyldihydrolipoyllysine + CO2 (R03425, EC 1.4.4.2). Catalysed by glycine cleavage system P protein (glycine dehydrogenase): gcvP (P8625_00280).
Step 2: [Protein]-S8-aminomethyldihydrolipoyllysine + Tetrahydrofolate <=> Dihydrolipoylprotein + 5,10-Methylenetetrahydrofolate + Ammonia (R04125, EC 2.1.2.10). Catalysed by glycine cleavage system T protein (aminomethyltransferase): gcvT (P8625_03485).
Step 3: Dihydrolipoylprotein => Lipoylprotein. Dihydrolipoylprotein + NAD+ <=> Lipoylprotein + NADH + H+ (R03815, EC 1.8.1.4). Catalysed by dihydrolipoyl dehydrogenase: lpdA.
Step 4: From the substrate of step 2: Glycine + Tetrahydrofolate => Ammonia + 5,10-Methylenetetrahydrofolate. Glycine + Tetrahydrofolate + NAD+ <=> 5,10-Methylenetetrahydrofolate + Ammonia + CO2 + NADH + H+ (R01221, EC 1.4.1.27). Catalysed by glycine cleavage system P protein (glycine dehydrogenase): gcvP; dihydrolipoyl dehydrogenase: lpdA; glycine cleavage system T protein (aminomethyltransferase): gcvT; glycine cleavage system H protein: gcvH (P8625_09930).

Reaction sequence 6:
Step 1: Acetyl-CoA <=> Acetyl phosphate. Acetyl-CoA + Orthophosphate <=> CoA + Acetyl phosphate (R00230, EC 2.3.1.8). Catalysed by phosphate acetyltransferase: pta (P8625_07640).
Step 2: Acetyl phosphate <=> Acetate. ATP + Acetate <=> ADP + Acetyl phosphate (R00315, EC 2.7.2.1). Catalysed by acetate kinase: P8625_07635.

Reaction sequence 7 (genes listed for only part of it):
Step 1: CO2 + D-Ribulose 1,5-bisphosphate => 3-Phospho-D-glycerate. Reaction R00024.
Step 2: 3-Phospho-D-glycerate <=> 3-Phospho-D-glyceroyl phosphate. Reaction R01512 (P8625_11935), as in step 3 of reaction sequence 2.
Step 3: 3-Phospho-D-glyceroyl phosphate <=> D-Glyceraldehyde 3-phosphate. Reaction R01061 (P8625_01105, gap), as in step 2 of reaction sequence 2.
Step 4: D-Glyceraldehyde 3-phosphate <=> Glycerone phosphate. Reaction R01015 (tpiA), as in step 1 of reaction sequence 2.
Step 5: D-Glyceraldehyde 3-phosphate + Glycerone phosphate <=> D-Fructose 1,6-bisphosphate. D-Fructose 1,6-bisphosphate <=> Glycerone phosphate + D-Glyceraldehyde 3-phosphate (R01068, EC 4.1.2.13). Catalysed by fructose-bisphosphate aldolase, class II: fbaA (P8625_12860).
Step 6: D-Fructose 1,6-bisphosphate => D-Fructose 6-phosphate. D-Fructose 1,6-bisphosphate + H2O <=> D-Fructose 6-phosphate + Orthophosphate (R00762, EC 3.1.3.11). Catalysed by fructose-1,6-bisphosphatase I: fbp (P8625_12125).
Step 7: D-Fructose 6-phosphate + D-Glyceraldehyde 3-phosphate <=> D-Erythrose 4-phosphate + D-Xylulose 5-phosphate. Reaction R01067 (P8625_04755, P8625_05155), as in step 1 of reaction sequence 3.
Step 8: D-Erythrose 4-phosphate + Glycerone phosphate => Sedoheptulose 1,7-bisphosphate. Sedoheptulose 1,7-bisphosphate <=> Glycerone phosphate + D-Erythrose 4-phosphate (R01829, EC 4.1.2.13). Catalysed by fructose-bisphosphate aldolase, class II: fbaA.
Step 9: From the product of step 7: D-Erythrose 4-phosphate + D-Fructose 6-phosphate <=> Sedoheptulose 7-phosphate + D-Glyceraldehyde 3-phosphate. Reaction R08575 (fsa), as in step 2 of reaction sequence 3.
Step 10: From the product of step 8: Sedoheptulose 1,7-bisphosphate => Sedoheptulose 7-phosphate. Reaction R01845.
Step 11: Sedoheptulose 7-phosphate + D-Glyceraldehyde 3-phosphate <=> D-Ribose 5-phosphate + D-Xylulose 5-phosphate. Reaction R01641 (P8625_04755, P8625_05155), as in step 3 of reaction sequence 3.
Step 12: D-Ribose 5-phosphate <=> D-Ribulose 5-phosphate. Reaction R01056 (rpiB), as in step 5 of reaction sequence 3.
Step 13: From the product of step 11: D-Xylulose 5-phosphate <=> D-Ribulose 5-phosphate. Reaction R01529 (rpe), as in step 4 of reaction sequence 3.
Step 14: D-Ribulose 5-phosphate => D-Ribulose 1,5-bisphosphate. Reaction R01523.

Reaction sequence 8 (genes listed for only part of it):
Step 1: alpha-D-Glucose => alpha-D-Glucose 6-phosphate. Reaction R01786 or R02189 or R09085.
Step 2: alpha-D-Glucose 6-phosphate <=> D-Fructose 6-phosphate (R13199, EC 5.3.1.9). Catalysed by glucose-6-phosphate isomerase: pgi (P8625_10690).
Step 3: D-Fructose 6-phosphate => D-Fructose 1,6-bisphosphate. ATP + D-Fructose 6-phosphate <=> ADP + D-Fructose 1,6-bisphosphate (R00756, EC 2.7.1.11). Catalysed by 6-phosphofructokinase 1: pfkA (P8625_01765).
Step 4: D-Fructose 1,6-bisphosphate <=> Glycerone phosphate + D-Glyceraldehyde 3-phosphate. Reaction R01068 (fbaA), as in step 5 of reaction sequence 7.
Step 5: Glycerone phosphate <=> D-Glyceraldehyde 3-phosphate. Reaction R01015 (tpiA), as in step 1 of reaction sequence 2.
Step 6: D-Glyceraldehyde 3-phosphate <=> 3-Phospho-D-glyceroyl phosphate. Reaction R01061 (P8625_01105, gap), as in step 2 of reaction sequence 2.
Step 7: 3-Phospho-D-glyceroyl phosphate <=> 3-Phospho-D-glycerate. Reaction R01512 (P8625_11935), as in step 3 of reaction sequence 2.
Step 8: 3-Phospho-D-glycerate <=> 2-Phospho-D-glycerate. Reaction R01518 (gpmI), as in step 4 of reaction sequence 2.
Step 9: 2-Phospho-D-glycerate <=> Phosphoenolpyruvate. Reaction R00658 (eno), as in step 5 of reaction sequence 2.
Step 10: Phosphoenolpyruvate => Pyruvate. Reaction R00200 (pyk), as in step 6 of reaction sequence 2.

Reaction sequence 9:
Step 1: Propanoyl-CoA => (S)-Methylmalonyl-CoA. ATP + Propanoyl-CoA + HCO3- <=> ADP + Orthophosphate + (S)-Methylmalonyl-CoA (R01859, EC 6.4.1.3). Catalysed by propionyl-CoA carboxylase beta subunit: P8625_13590.
Step 2: (S)-Methylmalonyl-CoA => (R)-Methylmalonyl-CoA. (R)-Methylmalonyl-CoA <=> (S)-Methylmalonyl-CoA (R02765, EC 5.1.99.1). Catalysed by methylmalonyl-CoA/ethylmalonyl-CoA epimerase: mce (P8625_09435).
Step 3: (R)-Methylmalonyl-CoA <=> Succinyl-CoA (R00833, EC 5.4.99.2). Catalysed by methylmalonyl-CoA mutase: scpA (P8625_07325), P8625_07335.

Reaction sequence 10 (genes listed for only part of it):
Step 1: 3-Phospho-D-glycerate => 3-Phosphonooxypyruvate. 3-Phospho-D-glycerate + NAD+ <=> 3-Phosphonooxypyruvate + NADH + H+ (R01513, EC 1.1.1.95). Catalysed by D-3-phosphoglycerate dehydrogenase / 2-oxoglutarate reductase: P8625_04820, P8625_12240, serA (P8625_15945).
Step 2: 3-Phosphonooxypyruvate => O-Phospho-L-serine. O-Phospho-L-serine + 2-Oxoglutarate <=> 3-Phosphonooxypyruvate + L-Glutamate (R04173, EC 2.6.1.52). Catalysed by phosphoserine aminotransferase: serC (P8625_04815).
Step 3: O-Phospho-L-serine => L-Serine. Reaction R00582.

Reaction sequence 11 (genes listed for only part of it):
Step 1: Phosphoenolpyruvate => Oxaloacetate. Orthophosphate + Oxaloacetate <=> H2O + Phosphoenolpyruvate + CO2 (R00345, EC 4.1.1.31). Catalysed by phosphoenolpyruvate carboxylase: P8625_07665.
Step 2: Oxaloacetate <=> L-Aspartate. Reaction R00355.
Step 3: L-Aspartate <=> Oxaloacetate. Reaction R00355.
Step 4: Oxaloacetate => Phosphoenolpyruvate. ATP + Oxaloacetate <=> ADP + Phosphoenolpyruvate + CO2 (R00341, EC 4.1.1.49). Catalysed by phosphoenolpyruvate carboxykinase (ATP): pckA (P8625_10930), pckA (P8625_13265).

Further reactions:
* Acetyl-CoA => Malonyl-CoA. ATP + Acetyl-CoA + HCO3- <=> ADP + Orthophosphate + Malonyl-CoA (R00742, EC 6.4.1.2). Catalysed by acetyl-CoA carboxylase, biotin carboxylase subunit: accC (P8625_09550); acetyl-CoA carboxylase carboxyl transferase subunit alpha: P8625_01620; acetyl-CoA carboxylase biotin carboxyl carrier protein: accB (P8625_09555).
* Crotonoyl-CoA <=> (S)-3-Hydroxybutanoyl-CoA. (S)-3-Hydroxybutanoyl-CoA <=> Crotonoyl-CoA + H2O (R03026, EC 4.2.1.150). Catalysed by short-chain-enoyl-CoA hydratase: P8625_10565.
* (S)-3-Hydroxybutanoyl-CoA <=> Acetoacetyl-CoA. (S)-3-Hydroxybutanoyl-CoA + NAD+ <=> Acetoacetyl-CoA + NADH + H+ (R01975, EC 1.1.1.35). Catalysed by 3-hydroxyacyl-CoA dehydrogenase: P8625_07100.
* Acetoacetyl-CoA <=> Acetyl-CoA. 2 Acetyl-CoA <=> CoA + Acetoacetyl-CoA (R00238, EC 2.3.1.9). Catalysed by acetyl-CoA C-acetyltransferase: P8625_15625.
* (2S)-Ethylmalonyl-CoA <=> (2R)-Ethylmalonyl-CoA (R09979, EC 5.1.99.1). Catalysed by methylmalonyl-CoA/ethylmalonyl-CoA epimerase: mce.
* Pyruvate => Oxaloacetate. ATP + Pyruvate + HCO3- <=> ADP + Orthophosphate + Oxaloacetate (R00344, EC 6.4.1.1). Catalysed by pyruvate carboxylase subunit A: accC (P8625_13585).
* Glycine => L-Serine. 5,10-Methylenetetrahydrofolate + Glycine + H2O <=> Tetrahydrofolate + L-Serine (R00945, EC 2.1.2.1). Catalysed by glycine hydroxymethyltransferase: glyA (P8625_04705).
* Coenzyme M 7-mercaptoheptanoylthreonine-phosphate heterodisulfide => Coenzyme B + Coenzyme M. Coenzyme M 7-mercaptoheptanoylthreonine-phosphate heterodisulfide + Dihydromethanophenazine <=> Coenzyme B + Coenzyme M + Methanophenazine (R04540, EC 1.8.98.1). Catalysed by heterodisulfide reductase subunit D: P8625_01810.
* Acetate => Acetyl-CoA. ATP + Acetate + CoA <=> AMP + Diphosphate + Acetyl-CoA (R00235, EC 6.2.1.1). Catalysed by acetyl-CoA synthetase: acs (P8625_00895).
* Formate + Tetrahydrofolate => 10-Formyltetrahydrofolate. Tetrahydrofolate + Formate + ATP <=> ADP + Orthophosphate + 10-Formyltetrahydrofolate (R00943, EC 6.3.4.3). Catalysed by formate--tetrahydrofolate ligase: P8625_07740.
* 10-Formyltetrahydrofolate => 5,10-Methenyltetrahydrofolate. 5,10-Methenyltetrahydrofolate + H2O <=> 10-Formyltetrahydrofolate + H+ (R01655, EC 3.5.4.9). Catalysed by methylenetetrahydrofolate dehydrogenase (NADP+) / methenyltetrahydrofolate cyclohydrolase: folD (P8625_05790).
* 5,10-Methenyltetrahydrofolate => 5,10-Methylenetetrahydrofolate. 5,10-Methylenetetrahydrofolate + NADP+ <=> 5,10-Methenyltetrahydrofolate + NADPH (R01220, EC 1.5.1.5). Catalysed by methylenetetrahydrofolate dehydrogenase (NADP+) / methenyltetrahydrofolate cyclohydrolase: folD.
* 5,10-Methylenetetrahydrofolate => 5-Methyltetrahydrofolate. 5-Methyltetrahydrofolate + NAD+ <=> 5,10-Methylenetetrahydrofolate + NADH + H+ (R07168, EC 1.5.1.54). Catalysed by methylenetetrahydrofolate reductase (NADH): metF (P8625_03970).
* (S)-Malate <=> Pyruvate + CO2. (S)-Malate + NADP+ <=> Pyruvate + CO2 + NADPH + H+ (R00216, EC 1.1.1.40). Catalysed by malate dehydrogenase (oxaloacetate-decarboxylating)(NADP+): P8625_09945.
* L-Serine => O-Acetyl-L-serine. L-Serine + Acetyl-CoA <=> O-Acetyl-L-serine + CoA (R00586, EC 2.3.1.30). Catalysed by serine O-acetyltransferase: P8625_00535.
* D-Ribose 5-phosphate <=> 5-Phospho-alpha-D-ribose 1-diphosphate. ATP + D-Ribose 5-phosphate <=> AMP + 5-Phospho-alpha-D-ribose 1-diphosphate (R01049, EC 2.7.6.1). Catalysed by ribose-phosphate pyrophosphokinase: P8625_12160, prs (P8625_14745).
* (Z)-But-2-ene-1,2,3-tricarboxylate <=> (2S,3R)-3-Hydroxybutane-1,2,3-tricarboxylate. (2S,3R)-3-Hydroxybutane-1,2,3-tricarboxylate <=> (Z)-But-2-ene-1,2,3-tricarboxylate + H2O (R04425, EC 4.2.1.99). Catalysed by aconitate hydratase A / 2-methylisocitrate dehydratase: P8625_02130.
* Pyruvate => Acetyl-CoA. Pyruvate + CoA + NAD+ <=> Acetyl-CoA + CO2 + NADH + H+ (R00209, EC 1.2.1.104). Catalysed by pyruvate dehydrogenase E1 component subunit alpha: pdhA (P8625_05215); pyruvate dehydrogenase E1 component subunit beta: P8625_08585; dihydrolipoyl dehydrogenase: lpdA; pyruvate dehydrogenase E2 component (dihydrolipoyllysine-residue acetyltransferase): P8625_05220.
* (S)-3-Hydroxybutanoyl-CoA <=> Acetoacetyl-CoA. (S)-3-Hydroxybutanoyl-CoA + NADP+ <=> Acetoacetyl-CoA + NADPH + H+ (R01976, EC 1.1.1.157). Catalysed by 3-hydroxybutyryl-CoA dehydrogenase: P8625_03795.
* D-Glyceraldehyde 3-phosphate => 3-Phospho-D-glycerate. D-Glyceraldehyde 3-phosphate + NADP+ + H2O <=> 3-Phospho-D-glycerate + NADPH + H+ (R01058, EC 1.2.1.9). Catalysed by glyceraldehyde-3-phosphate dehydrogenase (NADP+): P8625_10665.
* 2-Oxoglutarate => Succinyl-CoA. 2-Oxoglutarate + CoA + NAD+ <=> Succinyl-CoA + CO2 + NADH + H+ (R08549, EC 1.2.1.105). Catalysed by 2-oxoglutarate dehydrogenase E1 component: P8625_09900; dihydrolipoyl dehydrogenase: lpdA; 2-oxoglutarate dehydrogenase E2 component (dihydrolipoamide succinyltransferase): P8625_04435, odhB.
* alpha-D-Glucose 6-phosphate <=> beta-D-Fructose 6-phosphate (R02740, EC 5.3.1.9). Catalysed by glucose-6-phosphate isomerase: pgi.
* L-Serine => Ammonia + Pyruvate. L-Serine <=> Pyruvate + Ammonia (R00220, EC 4.3.1.17, 4.3.1.19). Catalysed by L-serine dehydratase: P8625_01745; threonine dehydratase: ilvA (P8625_03650).

The pathway described above: Carbon metabolism - Tenacibaculum tangerinum
KEGG pathway ttg01200
Class: Pathway map

Carbon metabolism is the most basic aspect of life. This map presents an overall view of central carbon metabolism, where the number of carbons is shown for each compound denoted by a circle, excluding a cofactor (CoA, CoM, THF, or THMPT) that is replaced by an asterisk. The map contains carbon utilization pathways of glycolysis (map00010), pentose phosphate pathway (map00030), and citrate cycle (map00020), and six known carbon fixation pathways (map00710 and map00720) as well as some pathways of methane metabolism (map00680). The six carbon fixation pathways are: (1) reductive pentose phosphate cycle (Calvin cycle) in plants and cyanobacteria that perform oxygenic photosynthesis, (2) reductive citrate cycle in photosynthetic green sulfur bacteria and some chemolithoautotrophs, (3) 3-hydroxypropionate bi-cycle in photosynthetic green nonsulfur bacteria, two variants of 4-hydroxybutyrate pathways in Crenarchaeota called (4) hydroxypropionate-hydroxybutyrate cycle and (5) dicarboxylate-hydroxybutyrate cycle, and (6) reductive acetyl-CoA pathway in methanogenic bacteria.

Modules complete in this genome:
* Citrate cycle, first carbon oxidation, oxaloacetate => 2-oxoglutarate (M00010)
* Citrate cycle, second carbon oxidation, 2-oxoglutarate => oxaloacetate (M00011)
* Glyoxylate cycle (M00012)
* Glycolysis, core module involving three-carbon compounds (M00002)
* PRPP biosynthesis, ribose-5P => PRPP (M00005)
* Pentose phosphate pathway, non-oxidative phase, fructose-6P => ribose-5P (M00007)
* Citrate cycle (TCA cycle, Krebs cycle) (M00009)
* Glycine cleavage system (M00621)
* Phosphate acetyltransferase-acetate kinase pathway, acetyl-CoA => acetate (M00579)
* CAM (Crassulacean acid metabolism), dark (M00168)
* Pyruvate oxidation, pyruvate => acetyl-CoA (M00307)
